AGORA2 Enterococcus faecalis B1719: Ubiquinone and other terpenoid-quinone biosynthesis
Organism: Enterococcus faecalis B1719
24 reactions and 11 genes.

- chorismate → 4-hydroxybenzoate + Pyruvate in the cytosol. Chorismate pyruvate lyase (EC 4.1.3.40), no gene assigned.
- 4-hydroxybenzoate + all-trans-Octaprenyl diphosphate → 3-Octaprenyl-4-hydroxybenzoate + Diphosphate in the cytosol. Hydroxybenzoate octaprenyltransferase (EC 2.5.1.39), no gene assigned.
- 3-Octaprenyl-4-hydroxybenzoate + H+ → 2-Octaprenylphenol + CO2 in the cytosol. Octaprenyl-hydroxybenzoate decarboxylase (EC 4.1.1.-), no gene assigned.
- 2-Octaprenylphenol + 2 ATP + 3 H2O + NAD+ → 2-Octaprenyl-6-hydroxyphenol + 2 ADP + 3 H+ + NADH + 2 phosphate in the cytosol. 2-Octaprenylphenol hydroxylase (anaerobic), no gene assigned.
- 2-Octaprenyl-6-hydroxyphenol + S-Adenosyl-L-methionine → 2-Octaprenyl-6-methoxyphenol + S-Adenosyl-L-homocysteine + H+ in the cytosol. 2-octaprenyl-6-hydroxyphenol methylase (EC 2.1.1.222, 2.1.1.64), no gene assigned.
- 2-Octaprenyl-6-methoxyphenol + 2 ATP + 3 H2O + NAD+ → 2-Octaprenyl-6-methoxy-1,4-benzoquinol + 2 ADP + 3 H+ + NADH + 2 phosphate in the cytosol. 2-octaprenyl-6-methoxyphenol hydroxylase (anaerobic) (EC 1.14.13.-), no gene assigned.
- 2-Octaprenyl-6-methoxy-1,4-benzoquinol + S-Adenosyl-L-methionine → 2-Octaprenyl-3-methyl-6-methoxy- 1,4-benzoquinol + S-Adenosyl-L-homocysteine + H+ in the cytosol. 2-Octaprenyl-6-methoxy-benzoquinol methylase (EC 2.1.1.201), no gene assigned.
- 2-Octaprenyl-3-methyl-6-methoxy- 1,4-benzoquinol + 2 ATP + 3 H2O + NAD+ → 2-Octaprenyl-3-methyl-5-hydroxy-6-methoxy-1,4-benzoquinol + 2 ADP + 3 H+ + NADH + 2 phosphate in the cytosol. 2-Octaprenyl-3-methyl-6-methoxy-1,4-benzoquinol hydroxylase (anaerobic) (EC 1.14.13.-), no gene assigned.
- 2-Octaprenyl-3-methyl-5-hydroxy-6-methoxy-1,4-benzoquinol + S-Adenosyl-L-methionine → S-Adenosyl-L-homocysteine + H+ + Ubiquinol-8 in the cytosol. 3-Dimethylubiquinonol 3-methyltransferase (EC 2.1.1.64), no gene assigned.
- S-Adenosyl-L-homocysteine + Menaquinol 7 + NADP+ → 2-Demethylmenaquinone 7 + S-Adenosyl-L-methionine + NADPH in the cytosol. S-adenosylmethione,2-demthylmenaquinone methyltransferase (menaquinone 7), no gene assigned.
- 2-Demethylmenaquinone 7 + CO2 + NADH + Diphosphate → 1,4-Dihydroxy-2-naphthoate + all-trans-Heptaprenyl diphosphate + NAD+ in the cytosol. 1,4-dihydroxy-2-naphthoate polyprenyltransferase (EC 2.5.1.74), no gene assigned.
- 1,4-Dihydroxy-2-naphthoate + all-trans-Octaprenyl diphosphate → 2-Demethylmenaquinone 8 + CO2 + H+ + Diphosphate in the cytosol. 1,4-dihydroxy-2-naphthoate octaprenyltransferase, encoded by 1157350.3.1991.peg or 1157350.3.3083.peg.
- 2-Demethylmenaquinone 8 + S-Adenosyl-L-methionine ⇌ S-Adenosyl-L-homocysteine + H+ + Menaquinone 8 in the cytosol. S-adenosylmethione:2-demthylmenaquinone methyltransferase (menaquinone 8), no gene assigned.
- 1,4-Dihydroxy-2-naphthoate + H+ + all-trans-Octaprenyl diphosphate → 2-Demethylmenaquinol 8 + CO2 + Diphosphate in the cytosol. 1,4-dihydroxy-2-naphthoate octaprenyltransferase (EC 2.5.1.74), no gene assigned.
- 2-Demethylmenaquinol 8 + S-Adenosyl-L-methionine → S-Adenosyl-L-homocysteine + H+ + Menaquinol 8 in the cytosol. S-adenosylmethione:2-demthylmenaquinole methyltransferase (menaquinone 8) (EC 2.1.1.163), no gene assigned.
- 2-Oxoglutarate + H+ + Isochorismate ⇌ 2-Succinyl-6-hydroxy-2,4-cyclohexadiene-1-carboxylate + CO2 + Pyruvate in the cytosol. 2 succinyl 6 hydroxy 2 4 cyclohexadiene 1 carboxylate synthase (EC 4.2.99.20, 2.2.1.9), no gene assigned.
- 2-Succinyl-6-hydroxy-2,4-cyclohexadiene-1-carboxylate → H2O + o-Succinylbenzoate in the cytosol. O-succinylbenzoate-CoA synthase (EC 4.2.1.-), encoded by 1157350.3.431.peg or 1157350.3.849.peg.
- ATP + CoA + o-Succinylbenzoate → AMP + Diphosphate + O-Succinylbenzoyl-CoA in the cytosol. o-succinylbenzoate-CoA ligase (EC 6.2.1.26), encoded by 1157350.3.427.peg.
- H+ + O-Succinylbenzoyl-CoA → 1,4-Dihydroxy-2-naphthoyl-CoA + H2O in the cytosol. 1,4-dihydroxy-2-naphthoyl-CoA synthase, encoded by S9I_RS06275.
- 1,4-Dihydroxy-2-naphthoyl-CoA + H2O → CoA + 1,4-Dihydroxy-2-naphthoate + H+ in the cytosol. 1,4-dihydroxy-2-naphthoyl-CoA hydrolase, encoded by 1157350.3.425.peg.
- O-Succinylbenzoyl-CoA → CoA + 1,4-Dihydroxy-2-naphthoate in the cytosol. naphthoate synthase (EC 4.1.3.36), encoded by 1157350.3.426.peg.
- chorismate ⇌ Isochorismate in the cytosol. isochorismate synthase (EC 5.4.99.6), encoded by 1157350.3.428.peg.
- 2-Oxoglutarate + H+ + Isochorismate → 2-Succinyl-5-enolpyruvyl-6-hydroxy-3-cyclohexene-1-carboxylate + CO2 in the cytosol. 2-succinyl-5-enolpyruvyl-6-hydroxy-3-cyclohexene-1-carboxylic-acid synthase (EC 2.2.1.9), encoded by 1157350.3.429.peg.
- 2-Succinyl-5-enolpyruvyl-6-hydroxy-3-cyclohexene-1-carboxylate → 2-Succinyl-6-hydroxy-2,4-cyclohexadiene-1-carboxylate + Pyruvate in the cytosol. 2-succinyl-6-hydroxy-2,4-cyclohexadiene-1-carboxylate synthase (EC 4.2.99.20), encoded by 1157350.3.430.peg.